R_gnavus (DriesClose/Validation-PaRMMoSaHN): pentose phosphate pathway (non-oxidative branch)
Organism: an organism or community that the file does not name
13 reactions and 4 genes.

- ribose-5-phosphate ⇌ D-Ribulose5-phosphate in the cytosol. D-ribose-5-phosphate aldose-ketose-isomerase (EC 5.3.1.6), encoded by BPNJPA_01305.
- D-Ribulose5-phosphate ⇌ D-Xylulose5-phosphate in the cytosol. D-Ribulose-5-phosphate 3-epimerase (EC 5.1.3.1), encoded by BPNJPA_04385 or BPNJPA_15505.
- D-fructose-6-phosphate + Glyceraldehyde3-phosphate ⇌ D-Xylulose5-phosphate + D-Erythrose4-phosphate in the cytosol. D-Fructose 6-phosphate:D-glyceraldehyde-3-phosphate glycolaldehyde transferase (EC 2.2.1.1), no gene assigned.
- Glyceraldehyde3-phosphate + Sedoheptulose7-phosphate ⇌ ribose-5-phosphate + D-Xylulose5-phosphate in the cytosol. Sedoheptulose-7-phosphate:D-glyceraldehyde-3-phosphate glycolaldehyde transferase (EC 2.2.1.1), no gene assigned.
- ribose-5-phosphate + Aminofructose 6-phosphate ⇌ Sedoheptulose7-phosphate + Iminoerythrose 4-phosphate in the cytosol. sedoheptulose-7-phosphate:D-glyceraldehyde-3-phosphate glycolaldehydetransferase (EC 2.2.1.1), no gene assigned.
- Glyceraldehyde3-phosphate + Sedoheptulose7-phosphate ⇌ D-fructose-6-phosphate + D-Erythrose4-phosphate in the cytosol. sedoheptulose-7-phosphate:D-glyceraldehyde-3-phosphate glyceronetransferase (EC 2.2.1.2), encoded by BPNJPA_02885.
- Glyceraldehyde3-phosphate + 6-O-phosphonato-beta-D-fructofuranose ⇌ D-Xylulose5-phosphate + D-Erythrose4-phosphate in the cytosol. beta-D-Fructose 6-phosphate:D-glyceraldehyde-3-phosphate glycolaldehyde transferase (EC 2.2.1.1), no gene assigned.
- TPP + D-Xylulose5-phosphate ⇌ Glyceraldehyde3-phosphate + 2-(1,2-Dihydroxyethyl)-TPP in the cytosol. D-xylulose-5-phosphate:thiamin diphosphate glycolaldehydetransferase (EC 2.2.1.1), no gene assigned.
- Glyceraldehyde3-phosphate + Sedoheptulose7-phosphate ⇌ D-Xylulose5-phosphate + alpha-D-Ribose 5-phosphate in the cytosol. Sedoheptulose-7-phosphate:D-glyceraldehyde-3-phosphate glycolaldehyde transferase (EC 2.2.1.1), no gene assigned.
- alpha-D-Ribose 5-phosphate ⇌ D-Ribulose5-phosphate in the cytosol. D-ribose-5-phosphate aldose-ketose-isomerase (EC 5.3.1.6), encoded by BPNJPA_01305.
- Aminofructose 6-phosphate + alpha-D-Ribose 5-phosphate ⇌ Sedoheptulose7-phosphate + Iminoerythrose 4-phosphate in the cytosol. sedoheptulose-7-phosphate:D-glyceraldehyde-3-phosphate glycolaldehydetransferase (EC 2.2.1.1), no gene assigned.
- TPP + Sedoheptulose7-phosphate ⇌ ribose-5-phosphate + 2-(1,2-Dihydroxyethyl)-TPP in the cytosol. D-Sedoheptulose-7-phosphate:thiamin diphosphate glycolaldehydetransferase (EC 2.2.1.1), no gene assigned.
- TPP + Sedoheptulose7-phosphate ⇌ 2-(1,2-Dihydroxyethyl)-TPP + alpha-D-Ribose 5-phosphate in the cytosol. D-Sedoheptulose-7-phosphate:thiamin diphosphate glycolaldehydetransferase (EC 2.2.1.1), no gene assigned.

Genes: BPNJPA_01305, BPNJPA_04385, BPNJPA_15505, BPNJPA_02885